One subsystem of AGORA2 Prevotella baroniae DSM 16972 JCM 13447, a genome-scale metabolic model of Prevotella baroniae DSM 16972 JCM 13447, version 2.01: 5 reactions and 2 genes.
Reactions are grouped by the subsystem they have in other AGORA2 strains.

reaction | equation | compartment | EC | gene rule | PMID
a-galactosidase (stachyose) | Water + Stachyose <=> D-Galactose + Raffinose | cytoplasm | 3.2.1.22 | K334_RS0103280 | -
Raffinose galactohydrolase | Water + Raffinose => D-Galactose + Sucrose | cytoplasm | 3.2.1.22 | K334_RS0103280 | -
sucrose hydrolyzing enzyme | Water + Sucrose => D-Fructose + D-glucose | cytoplasm | 3.2.1.26 | - | -
raffinose hydrolyzing enzyme | Water + Raffinose => D-Fructose + Melibiose | cytoplasm | 3.2.1.26 | K334_RS0102620 | -
a-galactosidase (melibiose) | Water + Melibiose => D-Galactose + D-glucose | cytoplasm | 3.2.1.22 | K334_RS0103280 | -

Genes: K334_RS0103280, K334_RS0102620

Subsystem: Plant polysaccharide degradation